Pathway: Metabolic pathways - Helicobacter pylori oki102 (part 2 of 4)
KEGG pathway hpyb01100
Organism: Helicobacter pylori oki102 (Prokaryotes > Bacteria > Campylobacterota > Helicobacter)
Projected from a reference pathway through KEGG orthologs, so not all of it need apply to this organism.

Molybdenum cofactor biosynthesis, GTP => molybdenum cofactor (module M00880, complete in this genome):
Step 2: (8S)-3',8-Cyclo-7,8-dihydroguanosine 5'-triphosphate <=> Precursor Z. (8S)-3',8-Cyclo-7,8-dihydroguanosine 5'-triphosphate + H2O <=> Precursor Z + Diphosphate (R11372, EC 4.6.1.17). Catalysed by cyclic pyranopterin monophosphate synthase: HPOKI102_03055.
Step 3: Precursor Z <=> Molybdopterin. Precursor Z + 2 Thiocarboxy-[sulfur-carrier protein] <=> Molybdopterin + 2 Sulfur-carrier protein (R09395, EC 2.8.1.12). Catalysed by molybdopterin synthase catalytic subunit: HPOKI102_03045.
Step 4: Molybdopterin <=> Adenylated molybdopterin. ATP + Molybdopterin <=> Diphosphate + Adenylated molybdopterin (R09726, EC 2.7.7.75). Catalysed by molybdopterin adenylyltransferase: HPOKI102_03050.
Step 5: Adenylated molybdopterin <=> Molybdoenzyme molybdenum cofactor. Adenylated molybdopterin + Molybdate <=> Molybdoenzyme molybdenum cofactor + AMP + H2O (R09735, EC 2.10.1.1). Catalysed by molybdopterin molybdotransferase: HPOKI102_01160.

Menaquinone biosynthesis, modified futalosine pathway (module M00931, complete in this genome):
Step 1: Chorismate <=> 3-[(1-Carboxyvinyl)oxy]benzoate. Chorismate <=> 3-[(1-Carboxyvinyl)oxy]benzoate + H2O (R10666, EC 4.2.1.151). Catalysed by chorismate dehydratase: HPOKI102_03150.
Step 2: 3-[(1-Carboxyvinyl)oxy]benzoate <=> 6-Amino-6-deoxyfutalosine. S-Adenosyl-L-methionine + 3-[(1-Carboxyvinyl)oxy]benzoate + H2O <=> 6-Amino-6-deoxyfutalosine + L-Methionine + HCO3- (R10667, EC 2.5.1.120). Catalysed by aminodeoxyfutalosine synthase: HPOKI102_03740.
Step 3: 6-Amino-6-deoxyfutalosine <=> Dehypoxanthine futalosine. 6-Amino-6-deoxyfutalosine + H2O <=> Dehypoxanthine futalosine + Adenine (R10668, EC 3.2.2.30). Catalysed by adenosylhomocysteine/aminodeoxyfutalosine nucleosidase: HPOKI102_00730.
Step 4: Dehypoxanthine futalosine <=> Cyclic dehypoxanthine futalosine. Dehypoxanthine futalosine + S-Adenosyl-L-methionine <=> Cyclic dehypoxanthine futalosine + 5'-Deoxyadenosine + L-Methionine (R08588, EC 1.21.98.1). Catalysed by cyclic dehypoxanthinyl futalosine synthase: HPOKI102_03730.
Step 5: Cyclic dehypoxanthine futalosine <=> 1,4-Dihydroxy-6-naphthoate. Cyclic dehypoxanthine futalosine <=> 1,4-Dihydroxy-6-naphthoate + Glycerone (R08589, EC 4.1.99.29). Catalysed by 5,8-dihydroxy-2-naphthoate synthase: HPOKI102_01060.

Adenine ribonucleotide biosynthesis, IMP => ADP,ATP (module M00049, complete in this genome):
Step 1: IMP <=> N6-(1,2-Dicarboxyethyl)-AMP. GTP + IMP + L-Aspartate <=> GDP + Orthophosphate + N6-(1,2-Dicarboxyethyl)-AMP (R01135, EC 6.3.4.4). Catalysed by adenylosuccinate synthase: HPOKI102_01580.
Step 2: N6-(1,2-Dicarboxyethyl)-AMP <=> AMP. N6-(1,2-Dicarboxyethyl)-AMP <=> Fumarate + AMP (R01083, EC 4.3.2.2). Catalysed by adenylosuccinate lyase: HPOKI102_05850.
Step 3: AMP <=> ADP. ATP + AMP <=> 2 ADP (R00127, EC 2.7.4.3). Catalysed by adenylate kinase: HPOKI102_03930.
Step 4: ADP <=> ATP. ATP + NDP <=> ADP + Nucleoside triphosphate (R00331, EC 2.7.4.6). Catalysed by nucleoside-diphosphate kinase: ndk.

CMP-KDO biosynthesis, ribulose-5P => CMP-KDO (module M00063, complete in this genome):
Step 1: D-Ribulose 5-phosphate <=> D-Arabinose 5-phosphate. D-Arabinose 5-phosphate <=> D-Ribulose 5-phosphate (R01530, EC 5.3.1.13). Catalysed by arabinose-5-phosphate isomerase: HPOKI102_07195.
Step 2: D-Arabinose 5-phosphate <=> 3-Deoxy-D-manno-octulosonate 8-phosphate. 3-Deoxy-D-manno-octulosonate 8-phosphate + Orthophosphate <=> Phosphoenolpyruvate + D-Arabinose 5-phosphate + H2O (R03254, EC 2.5.1.55). Catalysed by 2-dehydro-3-deoxyphosphooctonate aldolase (KDO 8-P synthase): HPOKI102_00015.
Step 3: 3-Deoxy-D-manno-octulosonate 8-phosphate <=> 3-Deoxy-D-manno-octulosonate. 3-Deoxy-D-manno-octulosonate 8-phosphate + H2O <=> 3-Deoxy-D-manno-octulosonate + Orthophosphate (R03350, EC 3.1.3.45). Catalysed by 3-deoxy-D-manno-octulosonate 8-phosphate phosphatase (KDO 8-P phosphatase): HPOKI102_08060.
Step 4: 3-Deoxy-D-manno-octulosonate <=> CMP-3-deoxy-D-manno-octulosonate. CTP + 3-Deoxy-D-manno-octulosonate <=> Diphosphate + CMP-3-deoxy-D-manno-octulosonate (R03351, EC 2.7.7.38). Catalysed by 3-deoxy-manno-octulosonate cytidylyltransferase (CMP-KDO synthetase): HPOKI102_01455.

Entner-Doudoroff pathway, glucose-6P => glyceraldehyde-3P + pyruvate (module M00008, complete in this genome):
Step 1: beta-D-Glucose 6-phosphate <=> D-Glucono-1,5-lactone 6-phosphate. beta-D-Glucose 6-phosphate + NADP+ <=> D-Glucono-1,5-lactone 6-phosphate + NADPH + H+ (R02736, EC 1.1.1.363, 1.1.1.49). Catalysed by glucose-6-phosphate 1-dehydrogenase: HPOKI102_05780.
Step 2: D-Glucono-1,5-lactone 6-phosphate <=> 6-Phospho-D-gluconate. D-Glucono-1,5-lactone 6-phosphate + H2O <=> 6-Phospho-D-gluconate (R02035, EC 3.1.1.31). Catalysed by 6-phosphogluconolactonase: HPOKI102_05785.
Step 3: 6-Phospho-D-gluconate <=> 2-Dehydro-3-deoxy-6-phospho-D-gluconate. 6-Phospho-D-gluconate <=> 2-Dehydro-3-deoxy-6-phospho-D-gluconate + H2O (R02036, EC 4.2.1.12). Catalysed by phosphogluconate dehydratase: HPOKI102_05775.
Step 4: 2-Dehydro-3-deoxy-6-phospho-D-gluconate <=> D-Glyceraldehyde 3-phosphate + Pyruvate (R05605, EC 4.1.2.14). Catalysed by 2-dehydro-3-deoxyphosphogluconate aldolase / (4S)-4-hydroxy-2-oxoglutarate aldolase: HPOKI102_05770.

Thiamine salvage pathway, HMP/HET => TMP (module M00899, complete in this genome):
Step 1: 5-(2-Hydroxyethyl)-4-methylthiazole <=> 4-Methyl-5-(2-phosphooxyethyl)thiazole. ATP + 5-(2-Hydroxyethyl)-4-methylthiazole <=> ADP + 4-Methyl-5-(2-phosphooxyethyl)thiazole (R04448, EC 2.7.1.50). Catalysed by hydroxyethylthiazole kinase: HPOKI102_02800.
Step 2: New starting compound: 4-Amino-5-hydroxymethyl-2-methylpyrimidine <=> 4-Amino-2-methyl-5-(phosphooxymethyl)pyrimidine. ATP + 4-Amino-5-hydroxymethyl-2-methylpyrimidine <=> ADP + 4-Amino-2-methyl-5-(phosphooxymethyl)pyrimidine (R03471, EC 2.7.1.49). Catalysed by hydroxymethylpyrimidine/phosphomethylpyrimidine kinase: HPOKI102_02805.
Step 3: 4-Amino-2-methyl-5-(phosphooxymethyl)pyrimidine <=> 4-Amino-5-hydroxymethyl-2-methylpyrimidine diphosphate. ATP + 4-Amino-2-methyl-5-(phosphooxymethyl)pyrimidine <=> ADP + 4-Amino-5-hydroxymethyl-2-methylpyrimidine diphosphate (R04509, EC 2.7.4.7). Catalysed by hydroxymethylpyrimidine/phosphomethylpyrimidine kinase: HPOKI102_02805.
Step 4: 4-Amino-5-hydroxymethyl-2-methylpyrimidine diphosphate + 4-Methyl-5-(2-phosphooxyethyl)thiazole <=> Thiamin monophosphate. 4-Amino-5-hydroxymethyl-2-methylpyrimidine diphosphate + 4-Methyl-5-(2-phosphooxyethyl)thiazole <=> Diphosphate + Thiamin monophosphate (R03223, EC 2.5.1.3). Catalysed by thiamine-phosphate pyrophosphorylase: HPOKI102_02810.

UDP-Glc biosynthesis, Glc => UDP-Glc (module M00549, complete in this genome):
Step 1: alpha-D-Glucose <=> alpha-D-Glucose 6-phosphate. ATP + alpha-D-Glucose <=> ADP + alpha-D-Glucose 6-phosphate (R01786, EC 2.7.1.2). Catalysed by glucokinase: HPOKI102_05790.
Step 2: alpha-D-Glucose 6-phosphate <=> D-Glucose 1-phosphate. D-Glucose 1-phosphate <=> alpha-D-Glucose 6-phosphate (R00959, EC 5.4.2.2). Catalysed by phosphomannomutase / phosphoglucomutase: HPOKI102_06760.
Step 3: D-Glucose 1-phosphate <=> UDP-glucose. UTP + D-Glucose 1-phosphate <=> Diphosphate + UDP-glucose (R00289, EC 2.7.7.9). Catalysed by UTP--glucose-1-phosphate uridylyltransferase: HPOKI102_03780.

Phosphatidylethanolamine (PE) biosynthesis, PA => PS => PE (module M00093, complete in this genome):
Step 1: Phosphatidate <=> CDP-diacylglycerol. CTP + Phosphatidate <=> Diphosphate + CDP-diacylglycerol (R01799, EC 2.7.7.41). Catalysed by phosphatidate cytidylyltransferase: HPOKI102_01385.
Step 2: CDP-diacylglycerol <=> Phosphatidylserine. CDP-diacylglycerol + L-Serine <=> CMP + Phosphatidylserine (R01800, EC 2.7.8.8). Catalysed by CDP-diacylglycerol---serine O-phosphatidyltransferase: HPOKI102_02180.
Step 3: Phosphatidylserine <=> Phosphatidylethanolamine. Phosphatidylserine <=> Phosphatidylethanolamine + CO2 (R02055, EC 4.1.1.65). Catalysed by phosphatidylserine decarboxylase: HPOKI102_00475.

Cysteine biosynthesis, serine => cysteine (module M00021, complete in this genome):
Step 1: L-Serine <=> O-Acetyl-L-serine. L-Serine + Acetyl-CoA <=> O-Acetyl-L-serine + CoA (R00586, EC 2.3.1.30). Catalysed by serine O-acetyltransferase: HPOKI102_06410.
Step 2: O-Acetyl-L-serine + Hydrogen sulfide <=> L-Cysteine. O-Acetyl-L-serine + Hydrogen sulfide <=> L-Cysteine + Acetate (R00897, EC 2.5.1.47). Catalysed by cysteine synthase: HPOKI102_00835.

Proline degradation, proline => glutamate (module M00970, complete in this genome):
Step 1: L-Proline <=> (S)-1-Pyrroline-5-carboxylate. L-Proline + Quinone <=> (S)-1-Pyrroline-5-carboxylate + Hydroquinone (R01253, EC 1.5.5.2). Catalysed by RHH-type transcriptional regulator, proline utilization regulon repressor / proline dehydrogenase / delta 1-pyrroline-5-carboxylate dehydrogenase: HPOKI102_00540.
Step 2: (S)-1-Pyrroline-5-carboxylate <=> L-Glutamate 5-semialdehyde. L-Glutamate 5-semialdehyde <=> (S)-1-Pyrroline-5-carboxylate + H2O (R03314). Non-enzymatic.
Step 3: L-Glutamate 5-semialdehyde <=> L-Glutamate. L-Glutamate 5-semialdehyde + NADP+ + H2O <=> L-Glutamate + NADPH + H+ (R13148, EC 1.2.1.88). Catalysed by RHH-type transcriptional regulator, proline utilization regulon repressor / proline dehydrogenase / delta 1-pyrroline-5-carboxylate dehydrogenase: HPOKI102_00540.

GDP-L-Fuc biosynthesis, GDP-Man => GDP-L-Fuc (module M01016, complete in this genome):
Step 1: GDP-mannose <=> GDP-4-dehydro-6-deoxy-D-mannose. GDP-mannose <=> GDP-4-dehydro-6-deoxy-D-mannose + H2O (R00888, EC 4.2.1.47). Catalysed by GDPmannose 4,6-dehydratase: HPOKI102_00240.
Step 2: GDP-4-dehydro-6-deoxy-D-mannose <=> GDP-L-fucose. GDP-L-fucose + NADP+ <=> GDP-4-dehydro-6-deoxy-D-mannose + NADPH + H+ (R05692, EC 1.1.1.271). Catalysed by GDP-L-fucose synthase: HPOKI102_00245.

Citrate cycle (TCA cycle, Krebs cycle) (module M00009, partly present):
Step 1: Acetyl-CoA + Oxaloacetate <=> Citrate. Reaction R00351 (gltA), as in step 1 of module M00010.
Step 2: Citrate <=> Isocitrate. Reaction R01325 (HPOKI102_03145), as in step 2 of module M00010. Then: Reaction R01900 (HPOKI102_03145), as in step 2 of module M00010. Alternatively: Reaction R01324 (HPOKI102_03145), as in step 2 of module M00010.
Step 3: Isocitrate <=> 2-Oxoglutarate. Reaction R01899 (HPOKI102_00160), as in step 3 of module M00010. Then: Reaction R00268 (HPOKI102_00160), as in step 3 of module M00010. Alternatively: Reaction R00267 (HPOKI102_00160), as in step 3 of module M00010.
Step 4: 2-Oxoglutarate + Enzyme N6-(lipoyl)lysine => [Dihydrolipoyllysine-residue succinyltransferase] S-succinyldihydrolipoyllysine. Reaction R00621 then R03316 or R01700. No gene is listed for this step.
Step 5: [Dihydrolipoyllysine-residue succinyltransferase] S-succinyldihydrolipoyllysine => Succinyl-CoA + Enzyme N6-(dihydrolipoyl)lysine. Reaction R02570. No gene is listed for this step.
Step 6: Enzyme N6-(dihydrolipoyl)lysine <=> Enzyme N6-(lipoyl)lysine. Reaction R07618. No gene is listed for this step.
  Alternative to steps 4-5: 2-Oxoglutarate <=> Succinyl-CoA. 2 Reduced ferredoxin + Succinyl-CoA + CO2 + 2 H+ <=> 2 Oxidized ferredoxin + 2-Oxoglutarate + CoA (R01197, EC 1.2.7.11, 1.2.7.3). Catalysed by 2-oxoglutarate/2-oxoacid ferredoxin oxidoreductase subunit alpha: HPOKI102_04065; 2-oxoglutarate/2-oxoacid ferredoxin oxidoreductase subunit beta: HPOKI102_04060; 2-oxoglutarate ferredoxin oxidoreductase subunit delta: HPOKI102_04070; 2-oxoglutarate ferredoxin oxidoreductase subunit gamma: oorC (HPOKI102_04055).
Step 7: Succinyl-CoA <=> Succinate. Reaction R00405 or R00432 or R00727 or R10343. No gene is listed for this step.
Step 8: Succinate <=> Fumarate. Quinone + Succinate <=> Hydroquinone + Fumarate (R02164, EC 1.3.5.1). Catalysed by succinate dehydrogenase flavoprotein subunit: HPOKI102_01255; succinate dehydrogenase iron-sulfur subunit: frdB (HPOKI102_01250); succinate dehydrogenase subunit C: HPOKI102_01260.
Step 9: Fumarate <=> (S)-Malate. (S)-Malate <=> Fumarate + H2O (R01082, EC 4.2.1.2). Catalysed by fumarate hydratase, class II: fumC (HPOKI102_07010).
Step 10: (S)-Malate <=> Oxaloacetate. (S)-Malate + Quinone <=> Oxaloacetate + Hydroquinone (R00361, EC 1.1.5.4). Catalysed by malate dehydrogenase (quinone): HPOKI102_00715.

Reductive pentose phosphate cycle (Calvin cycle) (module M00165, partly present):
Step 1: CO2 + D-Ribulose 1,5-bisphosphate <=> 3-Phospho-D-glycerate. Reaction R00024. No gene is listed for this step.
Step 2: 3-Phospho-D-glycerate <=> 3-Phospho-D-glyceroyl phosphate. ATP + 3-Phospho-D-glycerate <=> ADP + 3-Phospho-D-glyceroyl phosphate (R01512, EC 2.7.2.3). Catalysed by phosphoglycerate kinase: pgk (HPOKI102_07105).
Step 3: 3-Phospho-D-glyceroyl phosphate <=> D-Glyceraldehyde 3-phosphate. D-Glyceraldehyde 3-phosphate + Orthophosphate + NAD+ <=> 3-Phospho-D-glyceroyl phosphate + NADH + H+ (R01061, EC 1.2.1.12). Catalysed by glyceraldehyde 3-phosphate dehydrogenase (phosphorylating): HPOKI102_04815, HPOKI102_07110.
Step 4: D-Glyceraldehyde 3-phosphate <=> Glycerone phosphate (R01015, EC 5.3.1.1). Catalysed by triosephosphate isomerase (TIM): HPOKI102_01265.
Step 5: D-Glyceraldehyde 3-phosphate + Glycerone phosphate <=> D-Fructose 1,6-bisphosphate. D-Fructose 1,6-bisphosphate <=> Glycerone phosphate + D-Glyceraldehyde 3-phosphate (R01068, EC 4.1.2.13). Catalysed by fructose-bisphosphate aldolase, class II: HPOKI102_01185.
Step 6: D-Fructose 1,6-bisphosphate <=> D-Fructose 6-phosphate. D-Fructose 1,6-bisphosphate + H2O <=> D-Fructose 6-phosphate + Orthophosphate (R00762, EC 3.1.3.11). Catalysed by fructose-1,6-bisphosphatase I: HPOKI102_07855.
Step 7: D-Fructose 6-phosphate + D-Glyceraldehyde 3-phosphate <=> D-Erythrose 4-phosphate + D-Xylulose 5-phosphate. Reaction R01067 (HPOKI102_02095), as in step 1 of module M00007.
Step 8: D-Erythrose 4-phosphate + Glycerone phosphate <=> Sedoheptulose 1,7-bisphosphate. Sedoheptulose 1,7-bisphosphate <=> Glycerone phosphate + D-Erythrose 4-phosphate (R01829, EC 4.1.2.13). Catalysed by fructose-bisphosphate aldolase, class II: HPOKI102_01185.
Step 9: From the product of step 7: D-Erythrose 4-phosphate + D-Fructose 6-phosphate <=> Sedoheptulose 7-phosphate + D-Glyceraldehyde 3-phosphate. Reaction R08575 (HPOKI102_07555), as in step 2 of module M00007.
Step 10: From the product of step 8: Sedoheptulose 1,7-bisphosphate <=> Sedoheptulose 7-phosphate. Reaction R01845. No gene is listed for this step.
Step 11: Sedoheptulose 7-phosphate + D-Glyceraldehyde 3-phosphate <=> D-Ribose 5-phosphate + D-Xylulose 5-phosphate. Reaction R01641 (HPOKI102_02095), as in step 3 of module M00007.
Step 12: D-Ribose 5-phosphate <=> D-Ribulose 5-phosphate. Reaction R01056 (HPOKI102_04145), as in step 5 of module M00007.
Step 13: From the product of step 11: D-Xylulose 5-phosphate <=> D-Ribulose 5-phosphate. Reaction R01529 (HPOKI102_07850), as in step 4 of module M00007.
Step 14: D-Ribulose 5-phosphate <=> D-Ribulose 1,5-bisphosphate. Reaction R01523. No gene is listed for this step.

Pentose phosphate pathway (Pentose phosphate cycle) (module M00004, partly present):
Step 1: beta-D-Glucose 6-phosphate <=> D-Glucono-1,5-lactone 6-phosphate. Reaction R02736 (HPOKI102_05780), as in step 1 of module M00008. Alternatively: beta-D-Glucose 6-phosphate + NAD+ <=> D-Glucono-1,5-lactone 6-phosphate + NADH + H+ (R10907, EC 1.1.1.363). Catalysed by glucose-6-phosphate 1-dehydrogenase: HPOKI102_05780.
Step 2: D-Glucono-1,5-lactone 6-phosphate <=> 6-Phospho-D-gluconate. Reaction R02035 (HPOKI102_05785), as in step 2 of module M00008.
Step 3: 6-Phospho-D-gluconate <=> D-Ribulose 5-phosphate. Reaction R01528 or R10221. No gene is listed for this step.
Step 4: D-Ribulose 5-phosphate <=> D-Xylulose 5-phosphate. Reaction R01529 (HPOKI102_07850), as in step 4 of module M00007.
Step 5: From the product of step 3: D-Ribulose 5-phosphate <=> D-Ribose 5-phosphate. Reaction R01056 (HPOKI102_04145), as in step 5 of module M00007.
Step 6: D-Ribose 5-phosphate + D-Xylulose 5-phosphate <=> Sedoheptulose 7-phosphate + D-Glyceraldehyde 3-phosphate. Reaction R01641 (HPOKI102_02095), as in step 3 of module M00007.
Step 7: Sedoheptulose 7-phosphate + D-Glyceraldehyde 3-phosphate <=> D-Erythrose 4-phosphate + D-Fructose 6-phosphate. Reaction R08575 (HPOKI102_07555), as in step 2 of module M00007.
Step 8: D-Erythrose 4-phosphate + D-Xylulose 5-phosphate <=> D-Fructose 6-phosphate + D-Glyceraldehyde 3-phosphate. Reaction R01067 (HPOKI102_02095), as in step 1 of module M00007.
Step 9: D-Fructose 6-phosphate <=> alpha-D-Glucose 6-phosphate. alpha-D-Glucose 6-phosphate <=> D-Fructose 6-phosphate (R13199, EC 5.3.1.9). Catalysed by glucose-6-phosphate isomerase: HPOKI102_06155.
Step 10: alpha-D-Glucose 6-phosphate <=> beta-D-Glucose 6-phosphate (R02739, EC 5.3.1.9). Catalysed by glucose-6-phosphate isomerase: HPOKI102_06155.

Tetrahydrofolate biosynthesis, GTP => THF (module M00126, partly present):
Step 1: GTP <=> Formamidopyrimidine nucleoside triphosphate. Reaction R00428 (HPOKI102_04850, HPOKI102_05020), as in step 1 of module M00988.
Step 2: Formamidopyrimidine nucleoside triphosphate <=> 2,5-Diaminopyrimidine nucleoside triphosphate. Reaction R05046 (HPOKI102_04850, HPOKI102_05020), as in step 2 of module M00988.
Step 3: 2,5-Diaminopyrimidine nucleoside triphosphate <=> 2,5-Diamino-6-(5'-triphosphoryl-3',4'-trihydroxy-2'-oxopentyl)-amino-4-oxopyrimidine. Reaction R05048 (HPOKI102_04850, HPOKI102_05020), as in step 3 of module M00988.
Step 4: 2,5-Diamino-6-(5'-triphosphoryl-3',4'-trihydroxy-2'-oxopentyl)-amino-4-oxopyrimidine <=> 7,8-Dihydroneopterin 3'-triphosphate. Reaction R04639 (HPOKI102_04850, HPOKI102_05020), as in step 4 of module M00988.
Step 5: 7,8-Dihydroneopterin 3'-triphosphate <=> Dihydroneopterin phosphate. Reaction R04638. No gene is listed for this step.
Step 6: Dihydroneopterin phosphate <=> 7,8-Dihydroneopterin. Reaction R04621. No gene is listed for this step.
Step 7: 7,8-Dihydroneopterin <=> 6-(Hydroxymethyl)-7,8-dihydropterin. 7,8-Dihydroneopterin <=> Glycolaldehyde + 6-(Hydroxymethyl)-7,8-dihydropterin (R03504, EC 4.1.2.25). Catalysed by 7,8-dihydroneopterin aldolase/epimerase/oxygenase: HPOKI102_07630.
Step 8: 6-(Hydroxymethyl)-7,8-dihydropterin <=> 6-Hydroxymethyl-7,8-dihydropterin diphosphate. ATP + 6-(Hydroxymethyl)-7,8-dihydropterin <=> AMP + 6-Hydroxymethyl-7,8-dihydropterin diphosphate (R03503, EC 2.7.6.3). Catalysed by 2-amino-4-hydroxy-6-hydroxymethyldihydropteridine diphosphokinase: HPOKI102_02360.
Step 9: From the product of step 7: 6-(Hydroxymethyl)-7,8-dihydropterin <=> Dihydropteroate. 6-(Hydroxymethyl)-7,8-dihydropterin + 4-Aminobenzoate <=> Dihydropteroate + H2O (R03066, EC 2.5.1.15). Catalysed by dihydropteroate synthase: HPOKI102_06535.
Step 10: From the product of step 8: 6-Hydroxymethyl-7,8-dihydropterin diphosphate <=> Dihydropteroate. 6-Hydroxymethyl-7,8-dihydropterin diphosphate + 4-Aminobenzoate <=> Diphosphate + Dihydropteroate (R03067, EC 2.5.1.15). Catalysed by dihydropteroate synthase: HPOKI102_06535.
Step 11: Dihydropteroate <=> Dihydrofolate. ATP + Dihydropteroate + L-Glutamate <=> ADP + Orthophosphate + Dihydrofolate (R02237, EC 6.3.2.12, 6.3.2.17). Catalysed by dihydrofolate synthase / folylpolyglutamate synthase: HPOKI102_07930.
Step 12: Dihydrofolate <=> Tetrahydrofolate. Reaction R00936 or R00939. No gene is listed for this step.

KDO2-lipid A biosynthesis, Raetz pathway, LpxL-LpxM type (module M00060, partly present):
Step 1: UDP-N-acetyl-alpha-D-glucosamine <=> UDP-3-O-(3-hydroxytetradecanoyl)-N-acetylglucosamine. (3R)-3-Hydroxytetradecanoyl-[acyl-carrier protein] + UDP-N-acetyl-alpha-D-glucosamine <=> Acyl-carrier protein + UDP-3-O-(3-hydroxytetradecanoyl)-N-acetylglucosamine (R04567, EC 2.3.1.129). Catalysed by UDP-N-acetylglucosamine acyltransferase: HPOKI102_00405.
Step 2: UDP-3-O-(3-hydroxytetradecanoyl)-N-acetylglucosamine <=> UDP-3-O-(3-hydroxytetradecanoyl)-D-glucosamine. UDP-3-O-(3-hydroxytetradecanoyl)-N-acetylglucosamine + H2O <=> UDP-3-O-(3-hydroxytetradecanoyl)-D-glucosamine + Acetate (R04587, EC 3.5.1.108). Catalysed by UDP-3-O-[3-hydroxymyristoyl] N-acetylglucosamine deacetylase: HPOKI102_02280.
Step 3: UDP-3-O-(3-hydroxytetradecanoyl)-D-glucosamine <=> UDP-2,3-bis(3-hydroxytetradecanoyl)glucosamine. UDP-3-O-(3-hydroxytetradecanoyl)-D-glucosamine + (3R)-3-Hydroxytetradecanoyl-[acyl-carrier protein] <=> UDP-2,3-bis(3-hydroxytetradecanoyl)glucosamine + Acyl-carrier protein (R04550, EC 2.3.1.191). Catalysed by UDP-3-O-[3-hydroxymyristoyl] glucosamine N-acyltransferase: HPOKI102_01275.
Step 4: UDP-2,3-bis(3-hydroxytetradecanoyl)glucosamine <=> Lipid X. UDP-2,3-bis(3-hydroxytetradecanoyl)glucosamine + H2O <=> UMP + Lipid X (R04549, EC 3.6.1.54). Catalysed by UDP-2,3-diacylglucosamine hydrolase: HPOKI102_05565.
Step 5: UDP-2,3-bis(3-hydroxytetradecanoyl)glucosamine + Lipid X <=> Lipid A disaccharide. UDP-2,3-bis(3-hydroxytetradecanoyl)glucosamine + Lipid X <=> UDP + Lipid A disaccharide (R04606, EC 2.4.1.182). Catalysed by lipid-A-disaccharide synthase: HPOKI102_02705.
Step 6: Lipid A disaccharide <=> 2,3,2'3'-Tetrakis(3-hydroxytetradecanoyl)-D-glucosaminyl-1,6-beta-D-glucosamine 1,4'-bisphosphate. ATP + Lipid A disaccharide <=> ADP + 2,3,2'3'-Tetrakis(3-hydroxytetradecanoyl)-D-glucosaminyl-1,6-beta-D-glucosamine 1,4'-bisphosphate (R04657, EC 2.7.1.130). Catalysed by tetraacyldisaccharide 4'-kinase: HPOKI102_01955.
Step 7: 2,3,2'3'-Tetrakis(3-hydroxytetradecanoyl)-D-glucosaminyl-1,6-beta-D-glucosamine 1,4'-bisphosphate <=> 3-Deoxy-D-manno-octulosonyl-lipid IV(A). 2,3,2'3'-Tetrakis(3-hydroxytetradecanoyl)-D-glucosaminyl-1,6-beta-D-glucosamine 1,4'-bisphosphate + CMP-3-deoxy-D-manno-octulosonate <=> 3-Deoxy-D-manno-octulosonyl-lipid IV(A) + CMP (R04658, EC 2.4.99.12). Catalysed by 3-deoxy-D-manno-octulosonic-acid transferase: HPOKI102_05010.
Step 8: 3-Deoxy-D-manno-octulosonyl-lipid IV(A) <=> KDO2-lipid IVA. 3-Deoxy-D-manno-octulosonyl-lipid IV(A) + CMP-3-deoxy-D-manno-octulosonate <=> KDO2-lipid IVA + CMP (R05074, EC 2.4.99.13). Catalysed by 3-deoxy-D-manno-octulosonic-acid transferase: HPOKI102_05010.
Step 9: KDO2-lipid IVA <=> Lauroyl-KDO2-lipid IV(A). Dodecanoyl-[acyl-carrier protein] + KDO2-lipid IVA <=> Lauroyl-KDO2-lipid IV(A) + Acyl-carrier protein (R05146, EC 2.3.1.241). Catalysed by Kdo2-lipid IVA lauroyltransferase/acyltransferase: HPOKI102_01705.
Step 10: Lauroyl-KDO2-lipid IV(A) <=> KDO2-lipid A. Reaction R05075. No gene is listed for this step.

Lysine biosynthesis, succinyl-DAP pathway, aspartate => lysine (module M00016, partly present):
Step 1: L-Aspartate <=> 4-Phospho-L-aspartate. Reaction R00480 (HPOKI102_06520), as in step 1 of module M00018.
Step 2: 4-Phospho-L-aspartate <=> L-Aspartate 4-semialdehyde. Reaction R02291 (HPOKI102_06275), as in step 2 of module M00018.
Step 3: L-Aspartate 4-semialdehyde <=> (2S,4S)-4-Hydroxy-2,3,4,5-tetrahydrodipicolinate. L-Aspartate 4-semialdehyde + Pyruvate <=> (2S,4S)-4-Hydroxy-2,3,4,5-tetrahydrodipicolinate + H2O (R10147, EC 4.3.3.7). Catalysed by 4-hydroxy-tetrahydrodipicolinate synthase: HPOKI102_02475.
Step 4: (2S,4S)-4-Hydroxy-2,3,4,5-tetrahydrodipicolinate <=> 2,3,4,5-Tetrahydrodipicolinate. 2,3,4,5-Tetrahydrodipicolinate + NAD+ + H2O <=> (2S,4S)-4-Hydroxy-2,3,4,5-tetrahydrodipicolinate + NADH + H+ (R04198, EC 1.17.1.8). Catalysed by 4-hydroxy-tetrahydrodipicolinate reductase: HPOKI102_04480. Alternatively: 2,3,4,5-Tetrahydrodipicolinate + NADP+ + H2O <=> (2S,4S)-4-Hydroxy-2,3,4,5-tetrahydrodipicolinate + NADPH + H+ (R04199, EC 1.17.1.8). Catalysed by 4-hydroxy-tetrahydrodipicolinate reductase: HPOKI102_04480.
Step 5: 2,3,4,5-Tetrahydrodipicolinate <=> N-Succinyl-2-L-amino-6-oxoheptanedioate. Succinyl-CoA + 2,3,4,5-Tetrahydrodipicolinate + H2O <=> CoA + N-Succinyl-2-L-amino-6-oxoheptanedioate (R04365, EC 2.3.1.117). Catalysed by 2,3,4,5-tetrahydropyridine-2,6-dicarboxylate N-succinyltransferase: HPOKI102_03885.
Step 6: N-Succinyl-2-L-amino-6-oxoheptanedioate <=> N-Succinyl-LL-2,6-diaminoheptanedioate. Reaction R04475. No gene is listed for this step.
Step 7: N-Succinyl-LL-2,6-diaminoheptanedioate <=> LL-2,6-Diaminoheptanedioate. N-Succinyl-LL-2,6-diaminoheptanedioate + H2O <=> Succinate + LL-2,6-Diaminoheptanedioate (R02734, EC 3.5.1.18). Catalysed by succinyl-diaminopimelate desuccinylase: HPOKI102_01370.
Step 8: LL-2,6-Diaminoheptanedioate <=> meso-2,6-Diaminoheptanedioate (R02735, EC 5.1.1.7). Catalysed by diaminopimelate epimerase: HPOKI102_04185.
Step 9: meso-2,6-Diaminoheptanedioate <=> L-Lysine. meso-2,6-Diaminoheptanedioate <=> L-Lysine + CO2 (R00451, EC 4.1.1.20). Catalysed by diaminopimelate decarboxylase: HPOKI102_01755.

Reductive citrate cycle (Arnon-Buchanan cycle) (module M00173, partly present):
Step 1: Acetyl-CoA <=> Pyruvate. 2 Reduced ferredoxin + Acetyl-CoA + CO2 + 2 H+ <=> 2 Oxidized ferredoxin + Pyruvate + CoA (R01196, EC 1.2.7.1, 1.2.7.11). Catalysed by pyruvate ferredoxin oxidoreductase alpha subunit: porA (HPOKI102_05840); pyruvate ferredoxin oxidoreductase beta subunit: HPOKI102_05845; pyruvate ferredoxin oxidoreductase delta subunit: porD (HPOKI102_05835); pyruvate ferredoxin oxidoreductase gamma subunit: porC (HPOKI102_05830); 2-oxoglutarate/2-oxoacid ferredoxin oxidoreductase subunit alpha: HPOKI102_04065; 2-oxoglutarate/2-oxoacid ferredoxin oxidoreductase subunit beta: HPOKI102_04060. Alternatively: Pyruvate + CoA + Oxidized flavodoxin <=> Acetyl-CoA + CO2 + Reduced flavodoxin (R10866, EC 1.2.8.1). Catalysed by pyruvate synthase (flavodoxin) subunit A: porA; pyruvate synthase (flavodoxin) subunit B: HPOKI102_05845; pyruvate synthase (flavodoxin) subunit C: porC; pyruvate synthase (flavodoxin) subunit D: porD.
Step 2: Pyruvate <=> Phosphoenolpyruvate. ATP + Pyruvate + H2O <=> AMP + Phosphoenolpyruvate + Orthophosphate (R00199, EC 2.7.9.2). Catalysed by pyruvate, water dikinase: HPOKI102_00895.
Step 3: Phosphoenolpyruvate <=> Oxaloacetate. Reaction R00345. No gene is listed for this step.
Step 4: Oxaloacetate <=> (S)-Malate. Reaction R00342. No gene is listed for this step.
Step 5: (S)-Malate <=> Fumarate. Reaction R01082 (fumC), as in step 9 of module M00009.
Step 6: Fumarate <=> Succinate. Reaction R02164 (HPOKI102_01255, frdB, HPOKI102_01260), as in step 8 of module M00009.
Step 7: Succinate <=> Succinyl-CoA. Reaction R00405. No gene is listed for this step.
Step 8: Succinyl-CoA <=> 2-Oxoglutarate. Reaction R01197 (HPOKI102_04065, HPOKI102_04060, HPOKI102_04070, oorC), as in the alternative to steps 4-5 of module M00009.
Step 9: 2-Oxoglutarate <=> Isocitrate. Reaction R00267 (HPOKI102_00160), as in step 3 of module M00010.
Step 10: Isocitrate <=> cis-Aconitate. Reaction R01900 (HPOKI102_03145), as in step 2 of module M00010.
Step 11: cis-Aconitate <=> Citrate. Reaction R01325 (HPOKI102_03145), as in step 2 of module M00010.
Step 12: Citrate <=> (3S)-Citryl-CoA. Reaction R01322. No gene is listed for this step.
Step 13: (3S)-Citryl-CoA <=> Oxaloacetate + Acetyl-CoA. Reaction R00354. No gene is listed for this step.

Pimeloyl-ACP biosynthesis, BioC-BioH pathway, malonyl-ACP => pimeloyl-ACP (module M00572, partly present):
Step 1: Malonyl-[acyl-carrier protein] <=> Malonyl-[acp] methyl ester. S-Adenosyl-L-methionine + Malonyl-[acyl-carrier protein] <=> S-Adenosyl-L-homocysteine + Malonyl-[acp] methyl ester (R09543, EC 2.1.1.197). Catalysed by malonyl-CoA O-methyltransferase: HPOKI102_06655.
Step 2: Malonyl-[acp] methyl ester <=> 3-Ketoglutaryl-[acp] methyl ester. Malonyl-[acp] methyl ester + Malonyl-[acyl-carrier protein] <=> 3-Ketoglutaryl-[acp] methyl ester + CO2 + Acyl-carrier protein (R10115, EC 2.3.1.179). Catalysed by 3-oxoacyl-[acyl-carrier-protein] synthase II: HPOKI102_04220.
Step 3: 3-Ketoglutaryl-[acp] methyl ester <=> 3-Hydroxyglutaryl-[acp] methyl ester. 3-Ketoglutaryl-[acp] methyl ester + NADPH + H+ <=> 3-Hydroxyglutaryl-[acp] methyl ester + NADP+ (R10116, EC 1.1.1.100). Catalysed by 3-oxoacyl-[acyl-carrier protein] reductase: HPOKI102_04210.
Step 4: 3-Hydroxyglutaryl-[acp] methyl ester <=> Enoylglutaryl-[acp] methyl ester. 3-Hydroxyglutaryl-[acp] methyl ester <=> Enoylglutaryl-[acp] methyl ester + H2O (R10117, EC 4.2.1.59). Catalysed by 3-hydroxyacyl-[acyl-carrier-protein] dehydratase: HPOKI102_00400.
Step 5: Enoylglutaryl-[acp] methyl ester <=> Glutaryl-[acp] methyl ester. Enoylglutaryl-[acp] methyl ester + NADPH + H+ <=> Glutaryl-[acp] methyl ester + NADP+ (R10118, EC 1.3.1.10). Catalysed by enoyl-[acyl-carrier protein] reductase I: HPOKI102_01270.
Step 6: Glutaryl-[acp] methyl ester <=> 3-Ketopimeloyl-[acp] methyl ester. Glutaryl-[acp] methyl ester + Malonyl-[acyl-carrier protein] <=> 3-Ketopimeloyl-[acp] methyl ester + CO2 + Acyl-carrier protein (R10119, EC 2.3.1.179). Catalysed by 3-oxoacyl-[acyl-carrier-protein] synthase II: HPOKI102_04220.
Step 7: 3-Ketopimeloyl-[acp] methyl ester <=> 3-Hydroxypimeloyl-[acp] methyl ester. 3-Ketopimeloyl-[acp] methyl ester + NADPH + H+ <=> 3-Hydroxypimeloyl-[acp] methyl ester + NADP+ (R10120, EC 1.1.1.100). Catalysed by 3-oxoacyl-[acyl-carrier protein] reductase: HPOKI102_04210.
Step 8: 3-Hydroxypimeloyl-[acp] methyl ester <=> Enoylpimeloyl-[acp] methyl ester. 3-Hydroxypimeloyl-[acp] methyl ester <=> Enoylpimeloyl-[acp] methyl ester + H2O (R10121, EC 4.2.1.59). Catalysed by 3-hydroxyacyl-[acyl-carrier-protein] dehydratase: HPOKI102_00400.
Step 9: Enoylpimeloyl-[acp] methyl ester <=> Pimeloyl-[acyl-carrier protein] methyl ester. Enoylpimeloyl-[acp] methyl ester + NADPH + H+ <=> Pimeloyl-[acyl-carrier protein] methyl ester + NADP+ (R10122, EC 1.3.1.10). Catalysed by enoyl-[acyl-carrier protein] reductase I: HPOKI102_01270.
Step 10: Pimeloyl-[acyl-carrier protein] methyl ester <=> Pimeloyl-[acyl-carrier protein]. Reaction R09725. No gene is listed for this step.

Riboflavin biosynthesis, plants and bacteria, GTP => riboflavin/FMN/FAD (module M00125, partly present):
Step 1: GTP <=> 2,5-Diamino-6-(5-phospho-D-ribosylamino)pyrimidin-4(3H)-one. GTP + 4 H2O <=> Formate + 2,5-Diamino-6-(5-phospho-D-ribosylamino)pyrimidin-4(3H)-one + 2 Orthophosphate (R00425, EC 3.5.4.25). Catalysed by GTP cyclohydrolase II: HPOKI102_03035; 3,4-dihydroxy 2-butanone 4-phosphate synthase / GTP cyclohydrolase II: HPOKI102_03025.
Step 2: 2,5-Diamino-6-(5-phospho-D-ribosylamino)pyrimidin-4(3H)-one <=> 5-Amino-6-(5'-phosphoribosylamino)uracil. 2,5-Diamino-6-(5-phospho-D-ribosylamino)pyrimidin-4(3H)-one + H2O <=> 5-Amino-6-(5'-phosphoribosylamino)uracil + Ammonia (R03459, EC 3.5.4.26). Catalysed by diaminohydroxyphosphoribosylaminopyrimidine deaminase / 5-amino-6-(5-phosphoribosylamino)uracil reductase: HPOKI102_07605.
Step 3: 5-Amino-6-(5'-phosphoribosylamino)uracil <=> 5-Amino-6-(5'-phospho-D-ribitylamino)uracil. 5-Amino-6-(5'-phospho-D-ribitylamino)uracil + NADP+ <=> 5-Amino-6-(5'-phosphoribosylamino)uracil + NADPH + H+ (R03458, EC 1.1.1.193). Catalysed by diaminohydroxyphosphoribosylaminopyrimidine deaminase / 5-amino-6-(5-phosphoribosylamino)uracil reductase: HPOKI102_07605.
Step 4: 5-Amino-6-(5'-phospho-D-ribitylamino)uracil <=> 5-Amino-6-(1-D-ribitylamino)uracil. Reaction R07280. No gene is listed for this step.
Step 5: New starting compound: D-Ribulose 5-phosphate <=> L-3,4-Dihydroxybutan-2-one 4-phosphate. D-Ribulose 5-phosphate <=> L-3,4-Dihydroxybutan-2-one 4-phosphate + Formate (R07281, EC 4.1.99.12). Catalysed by 3,4-dihydroxy 2-butanone 4-phosphate synthase / GTP cyclohydrolase II: HPOKI102_03025.
Step 6: 5-Amino-6-(1-D-ribitylamino)uracil + L-3,4-Dihydroxybutan-2-one 4-phosphate <=> 6,7-Dimethyl-8-(D-ribityl)lumazine. 5-Amino-6-(1-D-ribitylamino)uracil + L-3,4-Dihydroxybutan-2-one 4-phosphate <=> 6,7-Dimethyl-8-(D-ribityl)lumazine + 2 H2O + Orthophosphate (R04457, EC 2.5.1.78). Catalysed by 6,7-dimethyl-8-ribityllumazine synthase: ribH (HPOKI102_00010).
Step 7: 6,7-Dimethyl-8-(D-ribityl)lumazine <=> Riboflavin. 2 6,7-Dimethyl-8-(D-ribityl)lumazine <=> Riboflavin + 5-Amino-6-(1-D-ribitylamino)uracil (R00066, EC 2.5.1.9). Catalysed by riboflavin synthase: HPOKI102_08080.
Step 8: Riboflavin <=> FMN. ATP + Riboflavin <=> ADP + FMN (R00549, EC 2.7.1.26). Catalysed by riboflavin kinase / FMN adenylyltransferase: HPOKI102_02100.
Step 9: FMN <=> FAD. ATP + FMN <=> Diphosphate + FAD (R00161, EC 2.7.7.2). Catalysed by riboflavin kinase / FMN adenylyltransferase: HPOKI102_02100.

Glycolysis (Embden-Meyerhof pathway), glucose => pyruvate (module M00001, partly present):
Step 1: alpha-D-Glucose <=> alpha-D-Glucose 6-phosphate. Reaction R01786 (HPOKI102_05790), as in step 1 of module M00549.
Step 2: alpha-D-Glucose 6-phosphate <=> D-Fructose 6-phosphate. Reaction R13199 (HPOKI102_06155), as in step 9 of module M00004.
Step 3: D-Fructose 6-phosphate <=> D-Fructose 1,6-bisphosphate. Reaction R00756 or R05805. No gene is listed for this step.
Step 4: D-Fructose 1,6-bisphosphate <=> Glycerone phosphate + D-Glyceraldehyde 3-phosphate. Reaction R01068 (HPOKI102_01185), as in step 5 of module M00165.
Step 5: Glycerone phosphate <=> D-Glyceraldehyde 3-phosphate. Reaction R01015 (HPOKI102_01265), as in step 4 of module M00165.
Step 6: D-Glyceraldehyde 3-phosphate <=> 3-Phospho-D-glyceroyl phosphate. Reaction R01061 (HPOKI102_04815, HPOKI102_07110), as in step 3 of module M00165.
Step 7: 3-Phospho-D-glyceroyl phosphate <=> 3-Phospho-D-glycerate. Reaction R01512 (pgk), as in step 2 of module M00165.
Step 8: 3-Phospho-D-glycerate <=> 2-Phospho-D-glycerate. 2-Phospho-D-glycerate <=> 3-Phospho-D-glycerate (R01518, EC 5.4.2.12). Catalysed by 2,3-bisphosphoglycerate-independent phosphoglycerate mutase: HPOKI102_05085.
Step 9: 2-Phospho-D-glycerate <=> Phosphoenolpyruvate. 2-Phospho-D-glycerate <=> Phosphoenolpyruvate + H2O (R00658, EC 4.2.1.11). Catalysed by enolase 1/2/3: eno (HPOKI102_01070).
Step 10: Phosphoenolpyruvate <=> Pyruvate. Reaction R00200. No gene is listed for this step.
